filtered-Reactions.tbl (DriesClose/Validation-PaRMMoSaHN): spermine and spermidine degradation I
Organism: an organism or community that the file does not name
5 reactions and 1 gene.

1. acetyl-CoA:putrescine N-acetyltransferase (rxn00855_c0), EC 2.3.1.57
   Acetyl-CoA + Putrescine => H+ + CoA + N-Acetylputrescine  (cytosol)
   Genes: MAHDIM_09100

2. Spermidine acetyltransferase (rxn09264_c0), EC 2.3.1.57
   Acetyl-CoA + Spermidine => H+ + CoA + N1-Acetylspermidine  (cytosol)
   Genes: MAHDIM_09100

3. Spermidine acetyltransferase (N8) (rxn09265_c0), EC 2.3.1.57
   Acetyl-CoA + Spermidine => H+ + CoA + N8-Acetylspermidine  (cytosol)
   Genes: MAHDIM_09100

4. diamine transaminase (rxn09880_c0), EC 2.3.1.57
   Acetyl-CoA + Spermine => H+ + CoA + N1-Acetylspermine  (cytosol)
   Genes: MAHDIM_09100

5. Spermidine acetyltransferase (spermine) (rxn09949_c0), EC 2.3.1.57
   2 Acetyl-CoA + Spermine => 2 H+ + 2 CoA + N1,N12-Diacetylspermine  (cytosol)
   Genes: MAHDIM_09100